Tyrosine metabolism in an organism or community that the file does not name
Subsystem of Model Exported from COBRA Toolbox (emilpaulitz/PCM), a genome-scale metabolic model of an organism or community that the file does not name. It holds 6 reactions and 19 genes.

1. rxn02771, EC 2.1.1.-
   S-Adenosylmethionine + N-Methyltyramine → Adenosylhomocysteine + H+, proton + Hordenine  (chloroplast)
   Genes: lcl_JAMSHJ010000005.1_prot_KAI5406887.1_4680 or lcl_JAMSHJ010000006.1_prot_KAI5397780.1_5133
   Note: Imported from aragem model, gpr from Uniprot

2. 4-hydroxyphenylethanol:NAD+ oxidoreductase, EC 1.1.1.90
   NADH + H+, proton + 4-Hydroxyphenylacetaldehyde → NAD+ + 4-Hydroxyphenylethanol  (chloroplast)
   Genes: lcl_JAMSHJ010000005.1_prot_KAI5406268.1_4061 or lcl_JAMSHJ010000005.1_prot_KAI5406269.1_4062
   Note: Evidence and GPR from Uniprot or BRENDA

3. 4-fumarylacetoacetate fumarylhydrolase, EC 3.7.1.2
   2 H+, proton + Fumarate + Acetoacetate → H2O, water + 4-Fumarylacetoacetate  (chloroplast)
   Genes: GRMZM2G177937_T02.CDS or GRMZM2G177937_T01.CDS or GRMZM2G177937_T03.CDS or GRMZM2G088305_T01.CDS or GRMZM2G029566_T02.CDS or GRMZM2G093359_T02.CDS or GRMZM2G029566_T01.CDS or GRMZM2G093359_T01.CDS or GRMZM2G029566_T03.CDS
   Note: Evidence and GPR from Uniprot or BRENDA

4. succinate-semialdehyde:NAD+ oxidoreductase, EC 1.2.1.16, 1.2.1.24
   H2O, water + NAD+ + Succinate semialdehyde → NADH + H+, proton + Succinate  (chloroplast)
   Genes: Potri.016G102000 or Potri.010G174000 or Potri.008G081900
   Note: Evidence and GPR from Uniprot or BRENDA

5. 3,4-dihydroxyphenylethyleneglycol:NAD+ oxidoreductase, EC 1.1.1.1
   NAD+ + 3,4-Dihydroxyphenylethyleneglycol → NADH + H+, proton + 3,4-Dihydroxymandelaldehyde  (chloroplast)
   Genes: KIW84_034205
   Note: Imported from aragem model, gpr from Uniprot

6. L-dopachrome delta7-delta2-isomerase, EC 5.3.3.12
   L-Dopachrome → 5,6-Dihydroxyindole-2-carboxylate  (chloroplast)
   Genes: lcl_JAMSHJ010000007.1_prot_KAI5392123.1_9719 or lcl_JAMSHJ010000007.1_prot_KAI5392124.1_9720
   Note: Evidence and GPR from Uniprot or BRENDA

Genes: lcl_JAMSHJ010000005.1_prot_KAI5406887.1_4680, lcl_JAMSHJ010000006.1_prot_KAI5397780.1_5133, KIW84_034205, lcl_JAMSHJ010000007.1_prot_KAI5392123.1_9719, lcl_JAMSHJ010000007.1_prot_KAI5392124.1_9720, lcl_JAMSHJ010000005.1_prot_KAI5406268.1_4061, lcl_JAMSHJ010000005.1_prot_KAI5406269.1_4062, GRMZM2G177937_T02.CDS, GRMZM2G177937_T01.CDS, GRMZM2G177937_T03.CDS, GRMZM2G088305_T01.CDS, GRMZM2G029566_T02.CDS, GRMZM2G093359_T02.CDS, GRMZM2G029566_T01.CDS, GRMZM2G093359_T01.CDS, GRMZM2G029566_T03.CDS, Potri.016G102000, Potri.010G174000, Potri.008G081900